Styrene degradation in Citrobacter koseri (strain ATCC BAA-895 / CDC 4225-83 / SGSC4696)
Subsystem of Path2Models BMID000000141505, a genome-scale metabolic model of Citrobacter koseri (strain ATCC BAA-895 / CDC 4225-83 / SGSC4696). It holds 2 reactions and 1 gene.
The model assigns no subsystems; reactions are grouped by the KEGG pathway of their KEGG reaction, so a group may be only a fragment of its pathway. Arrows are two-way because the pipeline did not curate directions.

1. 2-phenylacetamide amidohydrolase (MNXR706_i), EC 3.5.1.4
   H(+) + H2O + 2-phenylacetamide ⇌ H(+) + NH4(+) + phenylacetate  (intracellular)
   Genes: clbL [CKO_00871]

2. R05551 (MNXR55043_i), EC 3.5.1.4, 3.5.1.49
   H2O + acrylamide ⇌ acrylate + NH4(+)  (intracellular)
   Genes: clbL [CKO_00871]